Transport, ER in Yarrowia lipolytica CLIB122
Subsystem of BOFsensitivity_Yl (jdtibochab/sensitivityAnalysis), a genome-scale metabolic model of Yarrowia lipolytica CLIB122. It holds 20 reactions.

- 1D-myo-Inositol 1-phosphate [endoplasmic reticulum] ⇌ 1D-myo-Inositol 1-phosphate [cytosol]. 1D-myo-inositol 1-phosphate transport, no gene assigned.
- ADP [cytosol] ⇌ ADP [endoplasmic reticulum]. ADP transport, no gene assigned.
- ATP [cytosol] ⇌ ATP [endoplasmic reticulum]. ATP transport, no gene assigned.
- CO2 [cytosol] ⇌ CO2 [endoplasmic reticulum]. CO2 transport, no gene assigned.
- CoA [cytosol] ⇌ CoA [endoplasmic reticulum]. coenzyme A transport, no gene assigned.
- Dolichol phosphate [cytosol] ⇌ Dolichol phosphate [endoplasmic reticulum]. dolichol phosphate transport, no gene assigned.
- Ergosta 5 7 22 24 28 tetraen 3beta ol [cytosol] ⇌ Ergosta 5 7 22 24 28 tetraen 3beta ol [endoplasmic reticulum]. ergosta-5,6,22,24,(28)-tetraen-3beta-ol transport, no gene assigned.
- Ergosterol [endoplasmic reticulum] ⇌ Ergosterol [cytosol]. ergosterol transport, no gene assigned.
- H+ [cytosol] ⇌ H+ [endoplasmic reticulum]. H+ diffusion, no gene assigned.
- Hexacosanoyl CoA n C260CoA [cytosol] ⇌ Hexacosanoyl CoA n C260CoA [endoplasmic reticulum]. hexacosanoyl-CoA transport, no gene assigned.
- L-Serine [cytosol] ⇌ L-Serine [endoplasmic reticulum]. L-serine transport, no gene assigned.
- Mannan [cytosol] ⇌ Mannan [endoplasmic reticulum]. mannan transport, no gene assigned.
- NADP+ [cytosol] ⇌ NADP+ [endoplasmic reticulum]. NADP(+) transport, no gene assigned.
- NADPH [cytosol] ⇌ NADPH [endoplasmic reticulum]. NADPH transport, no gene assigned.
- O2 [cytosol] ⇌ O2 [endoplasmic reticulum]. O2 transport, no gene assigned.
- Palmitoyl-CoA (n-C16:0CoA) [cytosol] ⇌ Palmitoyl-CoA (n-C16:0CoA) [endoplasmic reticulum]. palmitoyl-CoA transport, no gene assigned.
- Squalene [cytosol] ⇌ Squalene [endoplasmic reticulum]. squalene transport, no gene assigned.
- S Squalene 2 3 epoxide [endoplasmic reticulum] ⇌ S Squalene 2 3 epoxide [cytosol]. squalene-2,3-epoxide transport, no gene assigned.
- Lgnccoa c [cytosol] ⇌ Lgnccoa c [endoplasmic reticulum]. tetracosanoyl-CoA transport, no gene assigned.
- H2O [cytosol] ⇌ H2O [endoplasmic reticulum]. water diffusion, no gene assigned.